Ubiquinone and other terpenoid-quinone biosynthesis in Campylobacter jejuni jejuni 81 176
Subsystem of AGORA2 Campylobacter jejuni jejuni 81 176, a genome-scale metabolic model of Campylobacter jejuni jejuni 81 176, version 2.01. It holds 19 reactions and 10 genes.

1. S-adenosylmethione:2-demthylmenaquinone methyltransferase (menaquinone 8) (AMMQT8r)
   2-Demethylmenaquinone 8 + S-Adenosyl-L-methionine <=> S-Adenosyl-L-homocysteine + H+ + Menaquinone 8  (cytosol)
   Genes: 354242.17.338.peg
   MetaNetX MNXR68360

2. 2-heptaprenyl-1,4-naphthoquinone methyltransferase (EC 2.1.1.163) (PHYQS), EC 2.1.1.-
   S-Adenosyl-L-methionine + Demethylphylloquinone <=> S-Adenosyl-L-homocysteine + H+ + phylloquinone  (cytosol)
   Genes: 6666666.58933.peg.367 or 6666666.58933.peg.367
   MetaNetX MNXR74897

3. Chorismate dehydratase (CHDHR)
   chorismate => 3-[(1-Carboxyvinyl)oxy]benzoate + H2O  (cytosol)
   Genes: 354242.17.1343.peg

4. Aminodeoxyfutalosine synthase (ADXFTSNT)
   3-[(1-Carboxyvinyl)oxy]benzoate + S-Adenosyl-L-methionine + H2O => 6-Amino-6-deoxyfutalosine + Bicarbonate + L-methionine  (cytosol)
   Genes: 354242.17.1418.peg

5. Aminodeoxyfutalosine deaminase (ADXFTDA)
   6-Amino-6-deoxyfutalosine + H2O => Futalosinate + Ammonium  (cytosol)
   Genes: 354242.17.134.peg

6. Futalosine hydrolase (FTHD)
   Futalosinate + H2O => Dehypoxanthine futalosinate + Hypoxanthine  (cytosol)
   Genes: 354242.17.134.peg

7. Dehypoxanthine futalosine:S-adenosyl-L-methionine oxidoreductase (cyclizing) (DXFTOR)
   S-Adenosyl-L-methionine + Dehypoxanthine futalosinate => Cyclic dehypoxanthine futalosine + 5-Deoxyadenosine + H+ + L-methionine  (cytosol)
   Genes: 354242.17.478.peg

8. 1,4-dihydroxy-6-naphthoate synthase (predicted reaction) (DH6NPHS)
   Cyclic dehypoxanthine futalosine => 1,4-dihydroxy-6-naphthoate + D-Glyceraldehyde  (cytosol)
   Genes: 354242.17.1730.peg

9. 1,4-dihydroxy-6-naphthoate octaprenyltransferase (predicted reaction) (DH6NAOT4)
   1,4-dihydroxy-6-naphthoate + H+ + all-trans-Octaprenyl diphosphate => 2-Demethylmenaquinol 8 + CO2 + Diphosphate  (cytosol)
   Genes: 354242.17.186.peg or 354242.17.562.peg

10. Aminodeoxyfutalosine nucleosidase (ADXFTNS)
   6-Amino-6-deoxyfutalosine + H2O => Adenine + Dehypoxanthine futalosinate + H+  (cytosol)
   Genes: 354242.17.134.peg

11. Chorismate pyruvate lyase (CHRPL), EC 4.1.3.40
   chorismate => 4-hydroxybenzoate + Pyruvate  (cytosol)
   MetaNetX MNXR1161

12. Hydroxybenzoate octaprenyltransferase (HBZOPT), EC 2.5.1.39
   4-hydroxybenzoate + all-trans-Octaprenyl diphosphate => 3-Octaprenyl-4-hydroxybenzoate + Diphosphate  (cytosol)
   MetaNetX MNXR55621

13. Octaprenyl-hydroxybenzoate decarboxylase (OPHBDC), EC 4.1.1.-
   3-Octaprenyl-4-hydroxybenzoate + H+ => 2-Octaprenylphenol + CO2  (cytosol)
   Genes: 354242.17.561_6.peg
   MetaNetX MNXR3978

14. 2-Octaprenylphenol hydroxylase (anaerobic) (OPHHX3)
   2-Octaprenylphenol + 2 ATP + 3 H2O + NAD+ => 2-Octaprenyl-6-hydroxyphenol + 2 ADP + 3 H+ + NADH + 2 phosphate  (cytosol)
   MetaNetX MNXR3981

15. 2-octaprenyl-6-hydroxyphenol methylase (OHPHM), EC 2.1.1.222, 2.1.1.64
   2-Octaprenyl-6-hydroxyphenol + S-Adenosyl-L-methionine => 2-Octaprenyl-6-methoxyphenol + S-Adenosyl-L-homocysteine + H+  (cytosol)
   MetaNetX MNXR3953

16. 2-octaprenyl-6-methoxyphenol hydroxylase (anaerobic) (OMPHHX3), EC 1.14.13.-
   2-Octaprenyl-6-methoxyphenol + 2 ATP + 3 H2O + NAD+ => 2-Octaprenyl-6-methoxy-1,4-benzoquinol + 2 ADP + 3 H+ + NADH + 2 phosphate  (cytosol)

17. 2-Octaprenyl-6-methoxy-benzoquinol methylase (OMBZLM), EC 2.1.1.201
   2-Octaprenyl-6-methoxy-1,4-benzoquinol + S-Adenosyl-L-methionine => 2-Octaprenyl-3-methyl-6-methoxy- 1,4-benzoquinol + S-Adenosyl-L-homocysteine + H+  (cytosol)
   MetaNetX MNXR69584

18. 2-Octaprenyl-3-methyl-6-methoxy-1,4-benzoquinol hydroxylase (anaerobic) (OMMBLHX3), EC 1.14.13.-
   2-Octaprenyl-3-methyl-6-methoxy- 1,4-benzoquinol + 2 ATP + 3 H2O + NAD+ => 2-Octaprenyl-3-methyl-5-hydroxy-6-methoxy-1,4-benzoquinol + 2 ADP + 3 H+ + NADH + 2 phosphate  (cytosol)
   MetaNetX MNXR69587

19. 3-Dimethylubiquinonol 3-methyltransferase (DMQMT), EC 2.1.1.64
   2-Octaprenyl-3-methyl-5-hydroxy-6-methoxy-1,4-benzoquinol + S-Adenosyl-L-methionine => S-Adenosyl-L-homocysteine + H+ + Ubiquinol-8  (cytosol)
   MetaNetX MNXR1632